Organism: Escherichia coli DORA_B_14
Category: Metabolite Pathway / Metabolic
Propagated by homology from SMP0631185

Description:
Phospholipids are membrane components in E. coli. The major phospholipids of E. coli are phosphatidylethanolamine, phosphatidylglycerol, and cardiolipin. All phospholipids contain sn-glycerol-3-phosphate esterified with fatty acids at the sn-1 and sn-2 positions. The reaction starts from a glycerone phosphate (dihydroxyacetone phosphate) produced in glycolysis. The glycerone phosphate is transformed into an sn-glycerol 3-phosphate (glycerol 3 phosphate) by NADPH-driven glycerol-3-phosphate dehydrogenase. sn-Glycerol 3-phosphate is transformed to a 1-acyl-sn-glycerol 3-phosphate (lysophosphatidic acid). This can be achieved by an sn-glycerol-3-phosphate acyltransferase that interacts either with a long-chain acyl-CoA or with an acyl-[acp]. The 1-acyl-sn-glycerol 3-phosphate is transformed into a 1,2-diacyl-sn-glycerol 3-phosphate (phosphatidic acid) through a 1-acylglycerol-3-phosphate O-acyltransferase. This compound is then converted into a CPD-diacylglycerol through a CTP phosphatidate cytididyltransferase. CPD-diacylglycerol can be transformed either into an L-1-phosphatidylserine or an L-1-phosphatidylglycerol-phosphate through a phosphatidylserine synthase or a phosphatidylglycerophosphate synthase, respectively. The L-1-phosphatidylserine transforms into L-1-phosphatidylethanolamine through a phosphatidylserine decarboxylase. On the other hand, L-1-phosphatidylglycerol-phosphate gets transformed into an L-1-phosphatidyl-glycerol through a phosphatidylglycerophosphatase. These 2 products combine to produce a cardiolipin and an ethanolamine. The L-1 phosphatidyl-glycerol can also interact with cardiolipin synthase resulting in a glycerol and a cardiolipin.

References:
PMID 8041620, PMID 9278503, PMID 16738553, PMID 10074094, PMID 6251087, PMID 6997313

Pathway: Cardiolipin Biosynthesis CL(15:0/17:0cycw7/15:0/17:0cycw7) (SMP0671617)